Base excision repair - Pseudoalteromonas maricaloris SCSIO 43202
KEGG pathway pfli03410
Organism: Pseudoalteromonas maricaloris SCSIO 43202 (Prokaryotes > Bacteria > other Gammaproteobacteria > Pseudoalteromonas)
The steps and any description are KEGG's general ones. This genome's genes are matched to them by orthology.
Class: Genetic Information Processing > Replication and repair

## Genes
* nth (CTT31_03695): endonuclease III [K10773; EC 3.2.2.-, 4.2.99.18]
* CTT31_13790: uracil-DNA glycosylase [K03648; EC 3.2.2.27]
* CTT31_14860: adenine DNA glycosylase [K03575; EC 3.2.2.31]
* CTT31_02970: DNA-formamidopyrimidine glycosylase [K10563; EC 3.2.2.23, 4.2.99.18]
* CTT31_19110: transcriptional regulator [K13529; EC 3.2.2.21]
* CTT31_05940: DNA-3-methyladenine glycosylase I [K01246; EC 3.2.2.20]
* CTT31_10540: exodeoxyribonuclease III [K01142; EC 3.1.11.2]
* CTT31_01385: DNA polymerase I [K02335; EC 2.7.7.7]
* recJ (CTT31_13320): single-stranded-DNA-specific exonuclease RecJ [K07462; EC 3.1.-.-]
* ligA (CTT31_14985): DNA ligase (NAD(+)) LigA [K01972; EC 6.5.1.2]
